EMBL GEMs Phaeobacter gallaeciensis JL2886: Aromatic Compounds Degradation, B Ketoadipate pathway
Organism: Phaeobacter gallaeciensis JL2886
9 reactions and 9 genes.
The model file names no subsystems; reactions are grouped by the subsystem or pathway that their identifiers have in BiGG, VMH, KEGG or MetaCyc, so a group may be only a fragment of its pathway.

1. 4-Coumarate:Coa Ligase (AMP-Forming) (4CMCOAS), EC 6.2.1.12
   ATP + CoA + Trans 4 Hydroxycinnamate -> AMP + Diphosphate + P coumaroyl CoA C30H38N7O18P3S1  (cytosol)
   Genes: WP_065270937.1

2. Enoyl CoA hydratasealdolase (COCOAHA)
   H2O + P coumaroyl CoA C30H38N7O18P3S1 -> Acetyl-CoA + 4-Hydroxybenzaldehyde  (cytosol)
   Genes: WP_065271256.1

3. 4 hydroxybenzoate NADPHoxygen oxidoreductase  3 hydroxylating (4HBHYOX), EC 1.14.13.33
   4-Hydroxybenzoate + H+ + NADPH + O2 -> H2O + NADP+ + 3,4-Dihydroxybenzoate  (cytosol)
   Genes: WP_065271257.1

4. Protocatechuate 3 4 dioxygenase (PCADYOX), EC 1.13.11.3
   O2 + 3,4-Dihydroxybenzoate -> 2 H+ + Cis,cis-Butadiene-1,2,4-tricarboxylate  (cytosol)
   Genes: WP_065272838.1 and WP_065272839.1

5. MUCCY kt (MUCCY_kt), EC 5.5.1.2
   H+ + Cis,cis-Butadiene-1,2,4-tricarboxylate -> 4-Carboxymuconolactone  (cytosol)
   Genes: WP_065272306.1

6. 4CMLCL kt (4CMLCL_kt), EC 4.1.1.44
   H+ + 4-Carboxymuconolactone -> CO2 + 5-Oxo-4,5-dihydrofuran-2-acetate  (cytosol)
   Genes: WP_065272840.1

7. 3-oxoadipate enol-lactone hydrolase (OXOAEL), EC 3.1.1.24
   H2O + 5-Oxo-4,5-dihydrofuran-2-acetate -> H+ + 3-Oxoadipate  (cytosol)
   Genes: WP_065270702.1 or WP_065272308.1

8. Feruloyl coenzyme A synthetase  AMP forming (FERULCOAS), EC 6.2.1.34
   ATP + CoA + Ferulate -> AMP + Diphosphate + Feruloyl-CoA  (cytosol)
   Genes: WP_065270937.1

9. Enoyl coa hydratasealdolase (FCOAHA), EC 4.1.2.41
   H2O + Feruloyl-CoA -> Acetyl-CoA + Vanillin  (cytosol)
   Genes: WP_065271256.1

Genes: WP_065270937.1, WP_065272840.1, WP_065271257.1, WP_065271256.1, WP_065272306.1, WP_065270702.1, WP_065272308.1, WP_065272838.1, WP_065272839.1